Reactions with no subsystem in an organism or community that the file does not name (part 1 of 5)
Subsystem of CoolingWater_MM_SEED_model (rprops/Ramlibacter--CW), a genome-scale metabolic model of an organism or community that the file does not name. It holds 883 reactions and 479 genes.

1. anteisoheptadecanoyl lipoteichoic acid synthesis n24 linked N acetylglucosamine substituted c1, EC 2.7.8.-
   24 UDP-N-acetylglucosamine + Anteisoheptadecanoyllipoteichoic acid (n=24), linked, unsubstituted <=> 24 UDP + Anteisoheptadecanoyllipoteichoic acid (n=24), linked, N-acetyl-D-glucosamine  (cytosol_1)
   Genes: Ga0182881_111146

2. citrate hydroxymutase c1, EC 4.2.1.3
   Citrate <=> Isocitrate  (cytosol_1)
   Genes: Ga0182881_106618 and unknown genes

3. DNA replication c1
   => DNA replication  (cytosol_1)
   Genes: unknown genes and Ga0182881_10572 and unknown genes and Ga0182881_106688 and Ga0182881_10112 and Ga0182881_103869 and unknown genes and Ga0182881_10196 and Ga0182881_106552 and Ga0182881_11062 and unknown genes and Ga0182881_111321

4. bio2
   0.135407 GTP + 0.0472019 L-Tryptophan + 0.0145154 dCTP + DNA replication + 0.00309647 Riboflavin + 0.0908319 UTP + 0.00309647 Calomide + 0.184355 L-Proline + 0.00309647 Zn2+ + 35.5403 H2O + 0.00309647 NADP + 0.00309647 Cl- + 0.179456 L-Serine + 0.00309647 10-Formyltetrahydrofolate + 0.00309647 Mg + 0.0841036 CTP + 0.0145154 dGTP + 0.00309647 Spermidine + 0.154519 L-Phenylalanine + 0.00309647 Siroheme + 0.246697 L-Arginine + 0.00309647 Tetrahydrofolate + 0.0175275 TTP + 0.200831 L-Asparagine + 0.00309647 Fe2+ + 0.010648 Phosphatidylglycerol dioctadecanoyl + RNA transcription + 0.00309647 S-Adenosyl-L-methionine + 0.50987 Glycine + 0.127801 L-Methionine + 0.285438 L-Lysine + Protein biosynthesis + 0.010648 Anteisoheptadecanoylcardiolipin (B. subtilis) + 0.00309647 Putrescine + 0.211073 L-Threonine + 0.00309647 2-Demethylmenaquinone 8 + 0.00309647 CoA + 0.219088 L-Glutamate + 0.0250106 Peptidoglycan polymer (n subunits) + 0.010648 Stearoylcardiolipin (B. subtilis) + 0.00309647 Mn2+ + 0.010648 Diisoheptadecanoylphosphatidylethanolamine + 0.00309647 FAD + 0.00309647 5-Methyltetrahydrofolate + 0.010648 Isoheptadecanoylcardiolipin (B. subtilis) + 0.00309647 K+ + 0.219088 L-Glutamine + 0.00309647 GSH + 0.010648 Dianteisoheptadecanoylphosphatidylglycerol + 0.00309647 ACP + 0.0175275 dATP + 0.375389 L-Leucine + 0.00309647 Ubiquinone-8 + 0.00309647 Menaquinone 8 + 0.00309647 Cu2+ + 0.241799 L-Isoleucine + 0.352233 L-Valine + 0.00309647 Sulfate + 0.200831 L-Aspartate + 0.010648 Diisoheptadecanoylphosphatidylglycerol + 0.00309647 Ca2+ + 0.00309647 Heme + 0.00309647 TPP + 0.010648 Dianteisoheptadecanoylphosphatidylethanolamine + 0.00309647 Pyridoxal phosphate + 0.00309647 NAD + 40.1102 ATP + 0.010648 phosphatidylethanolamine dioctadecanoyl + 0.0250106 core oligosaccharide lipid A + 0.00309647 fe3 + 0.0250106 Bactoprenyl diphosphate + 0.120677 L-Tyrosine + 0.0792636 L-Histidine + 0.427934 L-Alanine + 0.00309647 Co2+ + 0.0761465 L-Cysteine => 39.9969 Phosphate + 40 ADP + 0.0250106 Peptidoglycan polymer (n-1 subunits) + 0.00309647 apo-ACP + 0.00309647 Dimethylbenzimidazole + 0.00309647 Cobinamide + 40 H+ + 0.484604 PPi + Biomass  (cytosol_1)

5. Peptidoglycan subunit synthesis c1
   Undecaprenyl-diphospho-N-acetylmuramoyl--N-acetylglucosamine-L-ala-D-glu-meso-2-6-diaminopimeloyl-D-ala-D-ala + Peptidoglycan polymer (n-1 subunits) <=> Bactoprenyl diphosphate + Peptidoglycan polymer (n subunits)  (cytosol_1)
   Genes: Ga0182881_10432

6. aminopeptidase, EC 3.4.13.18
   H2O + gly-asp-L <=> Glycine + L-Aspartate  (cytosol_1)
   Genes: Ga0182881_10812

7. Gly Phe aminopeptidase c1, EC 3.4.11.2
   H2O + Gly-Phe <=> Glycine + L-Phenylalanine  (cytosol_1)
   Genes: Ga0182881_10812

8. aminopeptidase, EC 3.4.13.18
   H2O + L-alanylglycine <=> Glycine + L-Alanine  (cytosol_1)
   Genes: Ga0182881_10812

9. Gly Try aminopeptidase c1, EC 3.4.11.2
   H2O + Gly-Tyr <=> Glycine + L-Tyrosine  (cytosol_1)
   Genes: Ga0182881_10812

10. aminopeptidase, EC 3.4.13.18
   H2O + Gly-Gln <=> Glycine + L-Glutamine  (cytosol_1)
   Genes: Ga0182881_10812

11. Gly Cys aminopeptidase c1, EC 3.4.11.2
   H2O + Gly-Cys <=> Glycine + L-Cysteine  (cytosol_1)
   Genes: Ga0182881_10812

12. methionyl aminopeptidase c1
   H2O + gly-glu-L <=> L-Glutamate + Glycine  (cytosol_1)
   Genes: Ga0182881_10812

13. 10 Formyltetrahydrofolate L glutamate ligase ADP forming c1, EC 6.3.2.12, 6.3.2.17
   ATP + L-Glutamate + 10-Formyltetrahydrofolate => ADP + Phosphate + H+ + 10-Formyl-THF-L-glutamate  (cytosol_1)
   Genes: Ga0182881_105416 and Ga0182881_105416

14. methionyl aminopeptidase c1
   H2O + ala-L-glu-L <=> L-Glutamate + L-Alanine  (cytosol_1)
   Genes: Ga0182881_10812

15. 4 Hydroxy L glutamate 2 oxoglutarate aminotransferase c1, EC 2.6.1.23
   2-Oxoglutarate + 4-Hydroxy-L-glutamate <=> L-Glutamate + 4-Hydroxy-2-oxoglutarate  (cytosol_1)
   Genes: Ga0182881_109323 or Ga0182881_105720

16. ATP L glutamate 1 phosphotransferase c1, EC 2.7.2.13
   ATP + L-Glutamate + H+ <=> ADP + L-Glutamyl 1-phosphate  (cytosol_1)
   Genes: Ga0182881_10278

17. methionyl aminopeptidase c1
   H2O + ala-L-Thr-L <=> L-Alanine + L-Threonine  (cytosol_1)
   Genes: Ga0182881_10812

18. aminopeptidase, EC 3.4.13.18
   H2O + Ala-Gln <=> L-Alanine + L-Glutamine  (cytosol_1)
   Genes: Ga0182881_10812

19. aminopeptidase, EC 3.4.13.18
   H2O + ala-L-asp-L <=> L-Alanine + L-Aspartate  (cytosol_1)
   Genes: Ga0182881_10812

20. aminopeptidase, EC 3.4.13.18
   H2O + Ala-His <=> L-Alanine + L-Histidine  (cytosol_1)
   Genes: Ga0182881_10812

21. methionyl aminopeptidase c1
   H2O + H+ + met-L-ala-L <=> L-Alanine + L-Methionine  (cytosol_1)
   Genes: Ga0182881_10812

22. aminopeptidase, EC 3.4.13.18
   H2O + Gly-Met <=> Glycine + L-Methionine  (cytosol_1)
   Genes: Ga0182881_10812

23. Gly Leu aminopeptidase c1, EC 3.4.11.2
   H2O + Gly-Leu <=> Glycine + L-Leucine  (cytosol_1)
   Genes: Ga0182881_10812

24. Glycodeoxycholate amidohydrolase c1, EC 3.5.1.24
   H2O + Glycodeoxycholate <=> Glycine + Deoxycholate  (cytosol_1)
   Genes: Ga0182881_110777 or Ga0182881_11337

25. methionyl aminopeptidase c1
   H2O + gly-asn-L <=> Glycine + L-Asparagine  (cytosol_1)
   Genes: Ga0182881_10812

26. Glycine oxaloacetate aminotransferase c1, EC 2.6.1.35
   Glycine + Oxaloacetate => L-Aspartate + Glyoxalate  (cytosol_1)
   Genes: unknown gene

27. aldehyde dehydrogenase glyoxylate NAD c1
   H2O + NAD + Glyoxalate <=> NADH + 2 H+ + Oxalate  (cytosol_1)
   Genes: Ga0182881_110011

28. L Aspartate ammonia ligase ADP forming c1, EC 6.3.1.4
   L-Aspartate + NH3 + ATP => ADP + Phosphate + L-Asparagine + H+  (cytosol_1)
   Genes: unknown gene

29. Taurodeoxycholate amidohydrolase c1, EC 3.5.1.24
   H2O + Taurodeoxycholate <=> Taurine + Deoxycholate  (cytosol_1)
   Genes: Ga0182881_110777 or Ga0182881_11337

30. L Histidinol NAD plus oxidoreductase c1, EC 1.1.1.23
   H2O + 2 NAD + L-Histidinol <=> 2 NADH + 3 H+ + L-Histidine  (cytosol_1)
   Genes: Ga0182881_104922

31. para aminobenzoate synthetase component II c1
   Chorismate + L-Glutamine => H+ + L-Glutamate + Pyruvate + ABEE  (cytosol_1)
   Genes: unknown gene

32. 2 Acetolactate pyruvate lyase carboxylating c1, EC 2.2.1.6
   TPP + ALCTT <=> Pyruvate + 2-Hydroxyethyl-ThPP  (cytosol_1)
   Genes: Ga0182881_107615 and Ga0182881_107614

33. S 2 Aceto 2 hydroxybutanoate pyruvate lyase carboxylating c1, EC 2.2.1.6
   2-Oxobutyrate + 2-Hydroxyethyl-ThPP <=> TPP + 2-Aceto-2-hydroxybutanoate  (cytosol_1)
   Genes: Ga0182881_107615 and Ga0182881_107614

34. thiazole phosphate synthesis c1
   ATP + L-Tyrosine + L-Cysteine + 1-deoxy-D-xylulose5-phosphate => H2O + CO2 + PPi + AMP + L-Alanine + 2 H+ + 4-Methyl-5--2-phosphoethyl-thiazole + 4-Hydroxy-benzylalcohol  (cytosol_1)
   Genes: Ga0182881_113052 and unknown gene and Ga0182881_102415 and unknown genes

35. ATP guanidinoethyyl methyl phosphate phosphotransferase c1, EC 2.7.3.7
   ATP + Guanidinoethyl methyl phosphate <=> ADP + H+ + N'-Phosphoguanidinoethyl methyl phosphate  (cytosol_1)
   Genes: Ga0182881_10467

36. Sulfate adenyltransferase c1
   H2O + ATP + GTP + Sulfate <=> Phosphate + PPi + GDP + H+ + APS  (cytosol_1)
   Genes: Ga0182881_101354 and Ga0182881_101355

37. AMP sulfite thioredoxin disulfide oxidoreductaseadenosine 5 phosphosulfate forming c1, EC 1.8.4.10
   APS + trdrd => AMP + H+ + Sulfite + trdox  (cytosol_1)
   Genes: Ga0182881_101353 and Ga0182881_101353

38. ATP D ribose 5 phosphate 1 phosphotransferase c1, EC 2.7.1.18
   ATP + H+ + ribose-5-phosphate <=> ADP + Ribose 1,5-bisphosphate  (cytosol_1)
   Genes: Ga0182881_112310

39. succinate dehyrdogenase c1
   FADH2 + Ubiquinone-8 => FAD + H+ + Ubiquinol-8  (cytosol_1)
   Genes: unknown gene and Ga0182881_10451

40. isohexadecanoyl phosphatidate cytidylyltransferase c1, EC 2.7.7.41
   CTP + 1,2-diisohexadecanoyl-sn-glycerol 3-phosphate <=> PPi + H+ + CDP-1,2-diisohexadecanoylglycerol  (cytosol_1)
   Genes: Ga0182881_110016

41. isohexadecanoyl CDPdiacylglycerol serine O phosphatidyltransferase c1, EC 2.7.8.8
   L-Serine + CDP-1,2-diisohexadecanoylglycerol => CMP + 2 H+ + Diisohexadecanoylphosphatidylserine  (cytosol_1)
   Genes: Ga0182881_10896

42. isohexadecanoyl phosphatidylserine decarboxylase c1, EC 4.1.1.65
   2 H+ + Diisohexadecanoylphosphatidylserine <=> CO2 + Diisohexadecanoylphosphatidylethanolamine  (cytosol_1)
   Genes: Ga0182881_110017

43. Lactose galactohydrolase c1, EC 3.2.1.108, 3.2.1.23
   H2O + LACT <=> D-Glucose + Galactose  (cytosol_1)
   Genes: Ga0182881_101341 or Ga0182881_101341

44. Maltodextrin glucosidase maltopentaose c1
   H2O + Maltopentaose <=> D-Glucose + Maltotetraose  (cytosol_1)
   Genes: Ga0182881_107631

45. Maltodextrin glucosidase maltohexaose c1
   H2O + Maltohexaose <=> D-Glucose + Maltopentaose  (cytosol_1)
   Genes: Ga0182881_107631

46. Maltodextrin glucosidase maltotetraose c1
   H2O + Maltotetraose <=> D-Glucose + Amylotriose  (cytosol_1)
   Genes: Ga0182881_107631

47. D glucose aldose ketose isomerase c1, EC 5.3.1.5
   D-Glucose <=> D-Fructose  (cytosol_1)
   Genes: Ga0182881_11081 or Ga0182881_108118

48. ATP D fructose 6 phosphotransferase c1, EC 2.7.1.1, 2.7.1.4
   ATP + D-Fructose <=> ADP + H+ + D-fructose-6-phosphate  (cytosol_1)
   Genes: Ga0182881_100910

49. ITP D fructose 6 phosphate 1 phosphotransferase c1, EC 2.7.1.11
   ITP + D-fructose-6-phosphate <=> H+ + IDP + D-fructose-1,6-bisphosphate  (cytosol_1)
   Genes: Ga0182881_10482

50. UTP D fructose 6 phosphate 1 phosphotransferase c1, EC 2.7.1.11
   UTP + D-fructose-6-phosphate <=> UDP + H+ + D-fructose-1,6-bisphosphate  (cytosol_1)
   Genes: Ga0182881_10482

51. ADP D fructose 6 phosphate 1 phosphotransferase c1, EC 2.7.1.146
   ADP + D-fructose-6-phosphate <=> AMP + 2 H+ + D-fructose-1,6-bisphosphate  (cytosol_1)
   Genes: Ga0182881_1107105

52. CTP D fructose 6 phosphate 1 phosphotransferase c1, EC 2.7.1.11
   CTP + D-fructose-6-phosphate <=> H+ + CDP + D-fructose-1,6-bisphosphate  (cytosol_1)
   Genes: Ga0182881_10482

53. Maltodextrin glucosidase maltoheptaose c1
   H2O + Maltoheptaose <=> D-Glucose + Maltohexaose  (cytosol_1)
   Genes: Ga0182881_107631

54. beta glucosidase methyl alpha D glucoside c1, EC 3.2.1.21
   H2O + alpha-Methyl-D-glucoside <=> D-Glucose + Methanol  (cytosol_1)
   Genes: Ga0182881_104912

55. beta glucosidase c1, EC 3.2.1.21
   H2O + beta-Methylglucoside <=> D-Glucose + Methanol  (cytosol_1)
   Genes: Ga0182881_104912

56. Gal beta1 3GalNAc beta1 4Gal beta1 4Glc beta1 1Cer galactohydrolase c1, EC 3.2.1.23
   H2O + GA1 <=> Galactose + GA2  (cytosol_1)
   Genes: Ga0182881_101341

57. rxn06752, EC 3.2.1.18
   H2O + GM2 <=> Neu5Ac + GA2  (cytosol_1)
   Genes: Ga0182881_104912

58. rxn06394, EC 3.2.1.18
   Neu5Ac + LacCer <=> H2O + GM3  (cytosol_1)
   Genes: Ga0182881_104912

59. rxn03467, EC 3.2.1.18
   H2O + GT1b <=> Neu5Ac + GD1b  (cytosol_1)
   Genes: Ga0182881_104912

60. rxn06760, EC 3.2.1.18
   Neu5Ac + GM1 <=> H2O + GD1a  (cytosol_1)
   Genes: Ga0182881_104912

61. Acylneuraminyl hydrolase c1, EC 3.2.1.18
   Neu5Ac + GT1b <=> H2O + GQ1  (cytosol_1)
   Genes: Ga0182881_104912

62. ATP nucleoside phosphate phosphotransferase c1, EC 2.7.4.4
   ATP + Nucleoside phosphate <=> ADP + NDP  (cytosol_1)
   Genes: Ga0182881_11018

63. L Serine hydro lyase adding homocysteine c1, EC 4.2.1.22
   L-Serine + Homocysteine <=> H2O + Cystathionine  (cytosol_1)
   Genes: Ga0182881_106638 or Ga0182881_106638

64. CDP diacylglycerol synthetase n C14 1 c1, EC 2.7.7.41
   CTP + 1,2-ditetradec-7-enoyl-sn-glycerol 3-phosphate <=> PPi + H+ + CDP-1,2-ditetradec-7-enoylglycerol  (cytosol_1)
   Genes: Ga0182881_110016

65. Phosphatidylserine syntase n C14 1 c1, EC 2.7.8.8
   L-Serine + CDP-1,2-ditetradec-7-enoylglycerol => CMP + 2 H+ + phosphatidylserine ditetradec-7-enoyl  (cytosol_1)
   Genes: Ga0182881_10896

66. Phosphatidylserine decarboxylase n C14 1 c1, EC 4.1.1.65
   2 H+ + phosphatidylserine ditetradec-7-enoyl <=> CO2 + phosphatidylethanolamine ditetradec-7-enoyl  (cytosol_1)
   Genes: Ga0182881_110017

67. Glycerophosphodiester phosphodiesterase c1, EC 3.1.4.46
   H2O + Glycerophosphoglycerol <=> H+ + Glycerol-3-phosphate + Glycerol  (cytosol_1)
   Genes: Ga0182881_109750

68. anteisopentadecanoyl glycerol 3 phosphate O acyltransferase c1, EC 2.3.1.15
   Glycerol-3-phosphate + fa4coa => CoA + 1-anteisopentadecanoyl-sn-glycerol 3-phosphate  (cytosol_1)
   Genes: Ga0182881_106636 and Ga0182881_10087

69. isoheptadecanoyl glycerol 3 phosphate O acyltransferase c1, EC 2.3.1.15
   Glycerol-3-phosphate + fa11coa => CoA + 1-isoheptadecanoyl-sn-glycerol 3-phosphate  (cytosol_1)
   Genes: Ga0182881_10087 and Ga0182881_106636

70. isoheptadecanoyl 1 acylglycerol 3 phosphate O acyltransferase c1, EC 2.3.1.51
   fa11coa + 1-isoheptadecanoyl-sn-glycerol 3-phosphate => CoA + H+ + 1,2-diisoheptadecanoyl-sn-glycerol 3-phosphate  (cytosol_1)
   Genes: unknown gene

71. isoheptadecanoyl phosphatidate cytidylyltransferase c1, EC 2.7.7.41
   CTP + 1,2-diisoheptadecanoyl-sn-glycerol 3-phosphate <=> PPi + H+ + CDP-1,2-diisoheptadecanoylglycerol  (cytosol_1)
   Genes: Ga0182881_110016

72. isoheptadecanoyl CDPdiacylglycerol serine O phosphatidyltransferase c1, EC 2.7.8.8
   L-Serine + CDP-1,2-diisoheptadecanoylglycerol => CMP + 2 H+ + Diisoheptadecanoylphosphatidylserine  (cytosol_1)
   Genes: Ga0182881_10896

73. isoheptadecanoyl phosphatidylserine decarboxylase c1, EC 4.1.1.65
   2 H+ + Diisoheptadecanoylphosphatidylserine <=> CO2 + Diisoheptadecanoylphosphatidylethanolamine  (cytosol_1)
   Genes: Ga0182881_110017

74. isoheptadecanoyl CDPdiacylglycerol sn glycerol 3 phosphate 3 phosphatidyltransferase c1, EC 2.7.8.5
   Glycerol-3-phosphate + CDP-1,2-diisoheptadecanoylglycerol => Diisoheptadecanoylphosphatidylglycerophosphate + CMP  (cytosol_1)
   Genes: unknown gene

75. isoheptadecanoyl Phosphatidylglycerophosphate phosphohydrolase c1, EC 3.1.3.27
   Diisoheptadecanoylphosphatidylglycerophosphate + H2O => Diisoheptadecanoylphosphatidylglycerol + Phosphate + H+  (cytosol_1)
   Genes: unknown gene

76. isoheptadecanoyl cardiolipin synthase c1
   2 Diisoheptadecanoylphosphatidylglycerol => Isoheptadecanoylcardiolipin (B. subtilis) + Glycerol  (cytosol_1)
   Genes: unknown gene

77. glycerol 3 phosphate acyltransferase C18 0 c1, EC 2.3.1.15
   H+ + Glycerol-3-phosphate + Octadecanoyl-ACP => ACP + 1-octadecanoyl-sn-glycerol 3-phosphate  (cytosol_1)
   Genes: Ga0182881_106636 and Ga0182881_10087

78. Fatty acid biosynthesis n C18 0 c1
   16 NADP + 8 H2O + 7 ACP + 7 CO2 + Octadecanoyl-ACP => 7 Malonyl-acyl-carrierprotein- + 16 NADPH + 15 H+ + Acetoacetyl-ACP  (cytosol_1)
   Genes: unknown gene

79. 7 methyl octanoyl ACP malonyl acyl carrier protein C acyltransferase decarboxylating c1, EC 2.3.1.0
   Malonyl-acyl-carrierprotein- + 7-methyl-octanoyl-ACP => CO2 + ACP + 9-methyl-3-oxo-decanoyl-ACP  (cytosol_1)
   Genes: Ga0182881_106517 and Ga0182881_111440

80. 2 methylbutanoyl CoA acyl carrier protein transferase c1, EC 2.3.1.0
   ACP + 2-Methylbutyryl-CoA => CoA + 2-methylbutyryl-ACP + H+  (cytosol_1)
   Genes: unknown gene

81. 4 methyl 3 oxo hexanoyl ACP malonyl acyl carrier protein C acyltransferase decarboxylating c1, EC 2.3.1.0
   Malonyl-acyl-carrierprotein- + 2-methylbutyryl-ACP => CO2 + ACP + 4-methyl-3-oxo-hexanoyl-ACP  (cytosol_1)
   Genes: Ga0182881_106517 and Ga0182881_111440

82. fatty-acyl-ACP synthase (n-C14:0ACP), mitochondrial
   2 NADP + Myristoyl-ACP + ACP + H2O + CO2 => Malonyl-acyl-carrierprotein- + 2 NADPH + Dodecanoyl-ACP + 2 H+  (cytosol_1)
   Genes: unknown gene

83. glycerol 3 phosphate acyltransferase C12 0 c1, EC 2.3.1.15
   Glycerol-3-phosphate + Dodecanoyl-ACP => ACP + 1-dodecanoyl-sn-glycerol 3-phosphate  (cytosol_1)
   Genes: Ga0182881_10087 and Ga0182881_106636

84. 3 methylbutanoyl CoA acyl carrier protein transferase c1, EC 2.3.1.0
   ACP + Isovaleryl-CoA => CoA + H+ + isovaleryl-ACP  (cytosol_1)
   Genes: unknown gene

85. 3 methylbutanoyl ACP malonyl acyl carrier protein C acyltransferase decarboxylating c1, EC 2.3.1.0
   Malonyl-acyl-carrierprotein- + isovaleryl-ACP => CO2 + ACP + 5-methyl-3-oxo-hexanoyl-ACP  (cytosol_1)
   Genes: Ga0182881_111440 and Ga0182881_106517

86. fatty acyl ACP hydrolase c1, EC 3.1.2.14
   ACP + hexadecenoate => Hexadecenoyl-ACP + H2O  (cytosol_1)
   Genes: unknown gene

87. glycerol 3 phosphate acyltransferase C16 1 c1, EC 2.3.1.15
   2 H+ + Glycerol-3-phosphate + Hexadecenoyl-ACP => ACP + 1-hexadec-9-enoyl-sn-glycerol 3-phosphate  (cytosol_1)
   Genes: Ga0182881_106636 and Ga0182881_10087

88. fatty-acyl-ACP synthase (n-C16:1ACP), mitochondrial
   Hexadecenoyl-ACP + ACP + 3 H2O + CO2 + 3 NADP => Myristoyl-ACP + O2 + 2 H+ + Malonyl-acyl-carrierprotein- + 3 NADPH  (cytosol_1)
   Genes: unknown gene

89. glycerol 3 phosphate acyltransferase C14 0 c1, EC 2.3.1.15
   Glycerol-3-phosphate + Myristoyl-ACP => ACP + 1-tetradecanoyl-sn-glycerol 3-phosphate  (cytosol_1)
   Genes: Ga0182881_10087 and Ga0182881_106636

90. 6 methyl octanoyl ACP malonyl acyl carrier protein C acyltransferase decarboxylating c1, EC 2.3.1.0
   Malonyl-acyl-carrierprotein- + 6-methyl-octanoyl-ACP => CO2 + ACP + 8-methyl-3-oxo-decanoyl-ACP  (cytosol_1)
   Genes: Ga0182881_111440 and Ga0182881_106517

91. 8 methyl 3 oxo decanoyl ACP NADP plus oxidoreductase c1, EC 1.1.1.0
   NADPH + H+ + 8-methyl-3-oxo-decanoyl-ACP <=> NADP + 8-methyl-3-hydroxy-decanoyl-ACP  (cytosol_1)
   Genes: Ga0182881_110134 or Ga0182881_114013 or Ga0182881_10259 or Ga0182881_106621

92. 8 methyl 3 hydroxy decanoyl ACP hydro lyase c1, EC 4.2.1.0
   8-methyl-3-hydroxy-decanoyl-ACP => H2O + 8-methyl-trans-dec-2-enoyl-ACP  (cytosol_1)
   Genes: unknown gene

93. 8 methyl trans dec 2 enoyl ACP NAD plus oxidoreductase A specific c1, EC 1.3.1.0
   NADH + H+ + 8-methyl-trans-dec-2-enoyl-ACP => NAD + 8-methyl-decanoyl-ACP  (cytosol_1)
   Genes: Ga0182881_111456

94. 8 methyl decanoyl ACP malonyl acyl carrier protein C acyltransferase decarboxylating c1, EC 2.3.1.0
   Malonyl-acyl-carrierprotein- + 8-methyl-decanoyl-ACP => CO2 + ACP + 10-methyl-3-oxo-dodecanoyl-ACP  (cytosol_1)
   Genes: Ga0182881_111440 and Ga0182881_106517

95. 10 methyl 3 oxo dodecanoyl ACP NADP plus oxidoreductase c1, EC 1.1.1.0
   NADPH + H+ + 10-methyl-3-oxo-dodecanoyl-ACP <=> NADP + 10-methyl-3-hydroxy-dodecanoyl-ACP  (cytosol_1)
   Genes: Ga0182881_110134 or Ga0182881_114013 or Ga0182881_10259 or Ga0182881_106621

96. 10 methyl 3 hydroxy dodecanoyl ACP hydro lyase c1, EC 4.2.1.0
   10-methyl-3-hydroxy-dodecanoyl-ACP => H2O + 10-methyl-trans-dodec-2-enoyl-ACP  (cytosol_1)
   Genes: unknown gene

97. 10 methyl trans dodec 2 enoyl ACP NAD plus oxidoreductase A specific c1, EC 1.3.1.0
   NADH + H+ + 10-methyl-trans-dodec-2-enoyl-ACP => NAD + 10-methyl-dodecanoyl-ACP  (cytosol_1)
   Genes: Ga0182881_111456

98. 10 methyl dodecanoyl ACP malonyl acyl carrier protein C acyltransferase decarboxylating c1, EC 2.3.1.0
   Malonyl-acyl-carrierprotein- + 10-methyl-dodecanoyl-ACP => CO2 + ACP + 12-methyl-3-oxo-tetra-decanoyl-ACP  (cytosol_1)
   Genes: Ga0182881_111440 and Ga0182881_106517

99. 12 methyl 3 oxo tetra decanoyl ACP NADP plus oxidoreductase c1, EC 1.1.1.0
   NADPH + H+ + 12-methyl-3-oxo-tetra-decanoyl-ACP <=> NADP + 12-methyl-3-hydroxy-tetra-decanoyl-ACP  (cytosol_1)
   Genes: Ga0182881_106621 or Ga0182881_10259 or Ga0182881_114013 or Ga0182881_110134

100. 12 methyl 3 hydroxy tetra decanoyl ACP hydro lyase c1, EC 4.2.1.0
   12-methyl-3-hydroxy-tetra-decanoyl-ACP => 12-methyl-trans-tetra-dec-2-enoyl-ACP + H2O  (cytosol_1)
   Genes: unknown gene

101. 12 methyl trans tetra dec 2 enoyl ACP NAD plus oxidoreductase A specific c1, EC 1.3.1.0
   NADH + H+ + 12-methyl-trans-tetra-dec-2-enoyl-ACP => NAD + 12-methyl-tetra-decanoyl-ACP  (cytosol_1)
   Genes: Ga0182881_111456

102. 12 methyl tetra decanoyl ACP malonyl acyl carrier protein C acyltransferase decarboxylating c1, EC 2.3.1.0
   Malonyl-acyl-carrierprotein- + 12-methyl-tetra-decanoyl-ACP => CO2 + ACP + 14-methyl-3-oxo-hexa-decanoyl-ACP  (cytosol_1)
   Genes: Ga0182881_111440 and Ga0182881_106517

103. 14 methyl 3 oxo hexa decanoyl ACP NADP plus oxidoreductase c1, EC 1.1.1.0
   NADPH + H+ + 14-methyl-3-oxo-hexa-decanoyl-ACP <=> NADP + 14-methyl-3-hydroxy-hexa-decanoyl-ACP  (cytosol_1)
   Genes: Ga0182881_10259 or Ga0182881_106621 or Ga0182881_114013 or Ga0182881_110134

104. 14 methyl 3 hydroxy hexa decanoyl ACP hydro lyase c1, EC 4.2.1.0
   14-methyl-3-hydroxy-hexa-decanoyl-ACP => 14-methyl-trans-hexa-dec-2-enoyl-ACP + H2O  (cytosol_1)
   Genes: unknown gene

105. 14 methyl trans hexa dec 2 enoyl ACP NAD plus oxidoreductase A specific c1, EC 1.3.1.0
   NADH + H+ + 14-methyl-trans-hexa-dec-2-enoyl-ACP => NAD + 14-methyl-hexa-decanoyl-ACP  (cytosol_1)
   Genes: Ga0182881_111456

106. 14 methyl hexa decanoyl ACP acyl carrier protein transferase c1, EC 2.3.1.0
   14-methyl-hexa-decanoyl-ACP + 2 H+ + CoA => fa12coa + ACP  (cytosol_1)
   Genes: unknown gene

107. anteisoheptadecanoyl glycerol 3 phosphate O acyltransferase c1, EC 2.3.1.15
   Glycerol-3-phosphate + fa12coa => CoA + 1-anteisoheptadecanoyl-sn-glycerol 3-phosphate  (cytosol_1)
   Genes: Ga0182881_10087 and Ga0182881_106636

108. anteisoheptadecanoyl 1 acylglycerol 3 phosphate O acyltransferase c1, EC 2.3.1.51
   fa12coa + 1-anteisoheptadecanoyl-sn-glycerol 3-phosphate => H+ + 1,2-dianteisoheptadecanoyl-sn-glycerol 3-phosphate + CoA  (cytosol_1)
   Genes: unknown gene

109. anteisoheptadecanoyl phosphatidate cytidylyltransferase c1, EC 2.7.7.41
   CTP + 1,2-dianteisoheptadecanoyl-sn-glycerol 3-phosphate <=> PPi + H+ + CDP-1,2-dianteisoheptadecanoylglycerol  (cytosol_1)
   Genes: Ga0182881_110016

110. anteisoheptadecanoyl CDPdiacylglycerol serine O phosphatidyltransferase c1, EC 2.7.8.8
   L-Serine + CDP-1,2-dianteisoheptadecanoylglycerol => CMP + 2 H+ + Dianteisoheptadecanoylphosphatidylserine  (cytosol_1)
   Genes: Ga0182881_10896

111. anteisoheptadecanoyl phosphatidylserine decarboxylase c1, EC 4.1.1.65
   2 H+ + Dianteisoheptadecanoylphosphatidylserine <=> CO2 + Dianteisoheptadecanoylphosphatidylethanolamine  (cytosol_1)
   Genes: Ga0182881_110017

112. anteisoheptadecanoyl CDPdiacylglycerol sn glycerol 3 phosphate 3 phosphatidyltransferase c1, EC 2.7.8.5
   Glycerol-3-phosphate + CDP-1,2-dianteisoheptadecanoylglycerol => CMP + Dianteisoheptadecanoylphosphatidylglycerophosphate  (cytosol_1)
   Genes: unknown gene

113. anteisoheptadecanoyl Phosphatidylglycerophosphate phosphohydrolase c1, EC 3.1.3.27
   H2O + Dianteisoheptadecanoylphosphatidylglycerophosphate => Phosphate + Dianteisoheptadecanoylphosphatidylglycerol + H+  (cytosol_1)
   Genes: unknown gene

114. anteisoheptadecanoyl cardiolipin synthase c1
   2 Dianteisoheptadecanoylphosphatidylglycerol => Anteisoheptadecanoylcardiolipin (B. subtilis) + Glycerol  (cytosol_1)
   Genes: unknown gene

115. 13 methyl tetra decanoyl ACP malonyl acyl carrier protein C acyltransferase decarboxylating c1, EC 2.3.1.0
   Malonyl-acyl-carrierprotein- + 13-methyl-tetra-decanoyl-ACP => CO2 + ACP + 15-methyl-3-oxo-hexa-decanoyl-ACP  (cytosol_1)
   Genes: Ga0182881_106517 and Ga0182881_111440

116. 15 methyl 3 oxo hexa decanoyl ACP NADP plus oxidoreductase c1, EC 1.1.1.0
   NADPH + H+ + 15-methyl-3-oxo-hexa-decanoyl-ACP <=> NADP + 15-methyl-3-hydroxy-hexa-decanoyl-ACP  (cytosol_1)
   Genes: Ga0182881_106621 or Ga0182881_10259 or Ga0182881_110134 or Ga0182881_114013

117. 15 methyl 3 hydroxy hexa decanoyl ACP hydro lyase c1, EC 4.2.1.0
   15-methyl-3-hydroxy-hexa-decanoyl-ACP => 15-methyl-trans-hexa-dec-2-enoyl-ACP + H2O  (cytosol_1)
   Genes: unknown gene

118. 15 methyl trans hexa dec 2 enoyl ACP NAD plus oxidoreductase A specific c1, EC 1.3.1.0
   NADH + H+ + 15-methyl-trans-hexa-dec-2-enoyl-ACP => NAD + 15-methyl-hexa-decanoyl-ACP  (cytosol_1)
   Genes: Ga0182881_111456

119. 15 methyl hexa decanoyl ACP acyl carrier protein transferase c1, EC 2.3.1.0
   CoA + 2 H+ + 15-methyl-hexa-decanoyl-ACP => ACP + fa11coa  (cytosol_1)
   Genes: unknown gene

120. 11 methyl dodecanoyl ACP malonyl acyl carrier protein C acyltransferase decarboxylating c1, EC 2.3.1.0
   Malonyl-acyl-carrierprotein- + 11-methyl-dodecanoyl-ACP => CO2 + ACP + 13-methyl-3-oxo-tetra-decanoyl-ACP  (cytosol_1)
   Genes: Ga0182881_106517 and Ga0182881_111440

121. 13 methyl 3 oxo tetra decanoyl ACP NADP plus oxidoreductase c1, EC 1.1.1.0
   NADPH + H+ + 13-methyl-3-oxo-tetra-decanoyl-ACP <=> NADP + 13-methyl-3-hydroxy-tetra-decanoyl-ACP  (cytosol_1)
   Genes: Ga0182881_114013 or Ga0182881_110134 or Ga0182881_106621 or Ga0182881_10259

122. 13 methyl 3 hydroxy tetra decanoyl ACP hydro lyase c1, EC 4.2.1.0
   13-methyl-3-hydroxy-tetra-decanoyl-ACP => 13-methyl-trans-tetra-dec-2-enoyl-ACP + H2O  (cytosol_1)
   Genes: unknown gene

123. 13 methyl trans tetra dec 2 enoyl ACP NAD plus oxidoreductase A specific c1, EC 1.3.1.0
   NADH + H+ + 13-methyl-trans-tetra-dec-2-enoyl-ACP => NAD + 13-methyl-tetra-decanoyl-ACP  (cytosol_1)
   Genes: Ga0182881_111456

124. 4 methyl pentanoyl ACP malonyl acyl carrier protein C acyltransferase decarboxylating c1, EC 2.3.1.0
   Malonyl-acyl-carrierprotein- + 4-methyl-pentanoyl-ACP => CO2 + ACP + 6-methyl-3-oxo-heptanoyl-ACP  (cytosol_1)
   Genes: Ga0182881_106517 and Ga0182881_111440

125. 6 methyl 3 oxo heptanoyl ACP NADP plus oxidoreductase c1, EC 1.1.1.0
   NADPH + H+ + 6-methyl-3-oxo-heptanoyl-ACP <=> NADP + 6-methyl-3-hydroxy-heptanoyl-ACP  (cytosol_1)
   Genes: Ga0182881_106621 or Ga0182881_10259 or Ga0182881_114013 or Ga0182881_110134

126. 6 methyl heptanoyl ACP malonyl acyl carrier protein C acyltransferase decarboxylating c1, EC 2.3.1.0
   Malonyl-acyl-carrierprotein- + 6-methyl-heptanoyl-ACP => CO2 + ACP + 8-methyl-3-oxo-nonanoyl-ACP  (cytosol_1)
   Genes: Ga0182881_111440 and Ga0182881_106517

127. 8 methyl 3 oxo nonanoyl ACP NADP plus oxidoreductase c1, EC 1.1.1.0
   NADPH + H+ + 8-methyl-3-oxo-nonanoyl-ACP <=> NADP + 8-methyl-3-hydroxy-nonanoyl-ACP  (cytosol_1)
   Genes: Ga0182881_110134 or Ga0182881_114013 or Ga0182881_106621 or Ga0182881_10259

128. 9 methyl decanoyl ACP malonyl acyl carrier protein C acyltransferase decarboxylating c1, EC 2.3.1.0
   Malonyl-acyl-carrierprotein- + 9-methyl-decanoyl-ACP => CO2 + ACP + 11-methyl-3-oxo-dodecanoyl-ACP  (cytosol_1)
   Genes: Ga0182881_106517 and Ga0182881_111440

129. 11 methyl 3 oxo dodecanoyl ACP NADP plus oxidoreductase c1, EC 1.1.1.0
   NADPH + H+ + 11-methyl-3-oxo-dodecanoyl-ACP <=> NADP + 11-methyl-3-hydroxy-dodecanoyl-ACP  (cytosol_1)
   Genes: Ga0182881_114013 or Ga0182881_110134 or Ga0182881_10259 or Ga0182881_106621

130. 11 methyl 3 hydroxy dodecanoyl ACP hydro lyase c1, EC 4.2.1.0
   11-methyl-3-hydroxy-dodecanoyl-ACP => H2O + 11-methyl-trans-dodec-2-enoyl-ACP  (cytosol_1)
   Genes: unknown gene

131. 11 methyl trans dodec 2 enoyl ACP NAD plus oxidoreductase A specific c1, EC 1.3.1.0
   NADH + H+ + 11-methyl-trans-dodec-2-enoyl-ACP => NAD + 11-methyl-dodecanoyl-ACP  (cytosol_1)
   Genes: Ga0182881_111456

132. 12 methyl tridecanoyl ACP malonyl acyl carrier protein C acyltransferase decarboxylating c1, EC 2.3.1.0
   Malonyl-acyl-carrierprotein- + 12-methyl-tridecanoyl-ACP => CO2 + ACP + 14-methyl-3-oxo-pentadecanoyl-ACP  (cytosol_1)
   Genes: Ga0182881_111440 and Ga0182881_106517

133. 14 methyl 3 oxo pentadecanoyl ACP NADP plus oxidoreductase c1, EC 1.1.1.0
   NADPH + H+ + 14-methyl-3-oxo-pentadecanoyl-ACP <=> NADP + 14-methyl-3-hydroxy-pentadecanoyl-ACP  (cytosol_1)
   Genes: Ga0182881_10259 or Ga0182881_106621 or Ga0182881_110134 or Ga0182881_114013

134. 5 methyl hexanoyl ACP malonyl acyl carrier protein C acyltransferase decarboxylating c1, EC 2.3.1.0
   Malonyl-acyl-carrierprotein- + 5-methyl-hexanoyl-ACP => CO2 + ACP + 7-methyl-3-oxo-octanoyl-ACP  (cytosol_1)
   Genes: Ga0182881_106517 and Ga0182881_111440

135. 7 methyl 3 oxo octanoyl ACP NADP plus oxidoreductase c1, EC 1.1.1.0
   NADPH + H+ + 7-methyl-3-oxo-octanoyl-ACP <=> NADP + 7-methyl-3-hydroxy-octanoyl-ACP  (cytosol_1)
   Genes: Ga0182881_10259 or Ga0182881_106621 or Ga0182881_114013 or Ga0182881_110134

136. 7 methyl 3 hydroxy octanoyl ACP hydro lyase c1, EC 4.2.1.0
   7-methyl-3-hydroxy-octanoyl-ACP => 7-methyl-trans-oct-2-enoyl-ACP + H2O  (cytosol_1)
   Genes: unknown gene

137. 7 methyl trans oct 2 enoyl ACP NAD plus oxidoreductase A specific c1, EC 1.3.1.0
   NADH + H+ + 7-methyl-trans-oct-2-enoyl-ACP => NAD + 7-methyl-octanoyl-ACP  (cytosol_1)
   Genes: Ga0182881_111456

138. 2 methylpropionyl ACP malonyl acyl carrier protein C acyltransferase decarboxylating c1, EC 2.3.1.0
   Malonyl-acyl-carrierprotein- + isobutyryl-ACP => CO2 + ACP + 4-methyl-3-oxo-pentanoyl-ACP  (cytosol_1)
   Genes: Ga0182881_106517 and Ga0182881_111440

139. 4 methyl 3 oxo pentanoyl ACP NADP plus oxidoreductase c1, EC 1.1.1.0
   NADPH + H+ + 4-methyl-3-oxo-pentanoyl-ACP <=> NADP + 4-methyl-3-hydroxy-pentanoyl-ACP  (cytosol_1)
   Genes: Ga0182881_114013 or Ga0182881_110134 or Ga0182881_106621 or Ga0182881_10259

140. 4 methyl hexanoyl ACP malonyl acyl carrier protein C acyltransferase decarboxylating c1, EC 2.3.1.0
   Malonyl-acyl-carrierprotein- + 4-methyl-hexanoyl-ACP => CO2 + ACP + 6-methyl-3-oxo-octanoyl-ACP  (cytosol_1)
   Genes: Ga0182881_106517 and Ga0182881_111440

141. 6 methyl 3 oxo octanoyl ACP NADP plus oxidoreductase c1, EC 1.1.1.0
   NADPH + H+ + 6-methyl-3-oxo-octanoyl-ACP <=> NADP + 6-methyl-3-hydroxy-octanoyl-ACP  (cytosol_1)
   Genes: Ga0182881_10259 or Ga0182881_106621 or Ga0182881_114013 or Ga0182881_110134

142. 6 methyl 3 hydroxy octanoyl ACP hydro lyase c1, EC 4.2.1.0
   6-methyl-3-hydroxy-octanoyl-ACP => H2O + 6-methyl-trans-oct-2-enoyl-ACP  (cytosol_1)
   Genes: unknown gene

143. 6 methyl trans oct 2 enoyl ACP NAD plus oxidoreductase A specific c1, EC 1.3.1.0
   NADH + H+ + 6-methyl-trans-oct-2-enoyl-ACP => NAD + 6-methyl-octanoyl-ACP  (cytosol_1)
   Genes: Ga0182881_111456

144. 3 Oxooctodecanoyl ACP malonyl acyl carrier protein C acyltransferase decarboxylating c1, EC 2.3.1.0
   hexadecanoyl-acp + Malonyl-acyl-carrierprotein- => CO2 + ACP + 3-Oxooctodecanoyl-ACP  (cytosol_1)
   Genes: Ga0182881_111440 and Ga0182881_106517

145. 3 Hydroxyoctodecanoyl ACP NADP plus oxidoreductase c1, EC 1.1.1.0
   NADPH + H+ + 3-Oxooctodecanoyl-ACP <=> NADP + 3-Hydroxyoctodecanoyl-ACP  (cytosol_1)
   Genes: Ga0182881_110134 or Ga0182881_114013 or Ga0182881_106621 or Ga0182881_10259

146. 8 methyl nonanoyl ACP malonyl acyl carrier protein C acyltransferase decarboxylating c1, EC 2.3.1.0
   Malonyl-acyl-carrierprotein- + 8-methyl-nonanoyl-ACP => CO2 + ACP + 10-methyl-3-oxo-undecanoyl-ACP  (cytosol_1)
   Genes: Ga0182881_106517 and Ga0182881_111440

147. 10 methyl 3 oxo undecanoyl ACP NADP plus oxidoreductase c1, EC 1.1.1.0
   NADPH + H+ + 10-methyl-3-oxo-undecanoyl-ACP <=> NADP + 10-methyl-3-hydroxy-undecanoyl-ACP  (cytosol_1)
   Genes: Ga0182881_114013 or Ga0182881_110134 or Ga0182881_10259 or Ga0182881_106621

148. 10 methyl undecanoyl ACP malonyl acyl carrier protein C acyltransferase decarboxylating c1, EC 2.3.1.0
   Malonyl-acyl-carrierprotein- + 10-methyl-undecanoyl-ACP => CO2 + ACP + 12-methyl-3-oxo-tridecanoyl-ACP  (cytosol_1)
   Genes: Ga0182881_106517 and Ga0182881_111440

149. 12 methyl 3 oxo tridecanoyl ACP NADP plus oxidoreductase c1, EC 1.1.1.0
   NADPH + H+ + 12-methyl-3-oxo-tridecanoyl-ACP <=> NADP + 12-methyl-3-hydroxy-tridecanoyl-ACP  (cytosol_1)
   Genes: Ga0182881_10259 or Ga0182881_106621 or Ga0182881_110134 or Ga0182881_114013

150. 5 methyl 3 oxo hexanoyl ACP NADP plus oxidoreductase c1, EC 1.1.1.0
   NADPH + H+ + 5-methyl-3-oxo-hexanoyl-ACP <=> NADP + 5-methyl-3-hydroxy-hexanoyl-ACP  (cytosol_1)
   Genes: Ga0182881_106621 or Ga0182881_10259 or Ga0182881_114013 or Ga0182881_110134

151. 5 methyl 3 hydroxy hexanoyl ACP hydro lyase c1, EC 4.2.1.0
   5-methyl-3-hydroxy-hexanoyl-ACP => 5-methyl-trans-hex-2-enoyl-ACP + H2O  (cytosol_1)
   Genes: unknown gene

152. 5 methyl trans hex 2 enoyl ACP NAD plus oxidoreductase A specific c1, EC 1.3.1.0
   NADH + H+ + 5-methyl-trans-hex-2-enoyl-ACP => NAD + 5-methyl-hexanoyl-ACP  (cytosol_1)
   Genes: Ga0182881_111456

153. 4 methyl 3 oxo hexanoyl ACP NADP plus oxidoreductase c1, EC 1.1.1.0
   NADPH + H+ + 4-methyl-3-oxo-hexanoyl-ACP <=> NADP + 4-methyl-3-hydroxy-hexanoyl-ACP  (cytosol_1)
   Genes: Ga0182881_10259 or Ga0182881_106621 or Ga0182881_114013 or Ga0182881_110134

154. 4 methyl 3 hydroxy hexanoyl ACP hydro lyase c1, EC 4.2.1.0
   4-methyl-3-hydroxy-hexanoyl-ACP => H2O + 4-methyl-trans-hex-2-enoyl-ACP  (cytosol_1)
   Genes: unknown gene

155. 4 methyl trans hex 2 enoyl ACP NAD plus oxidoreductase A specific c1, EC 1.3.1.0
   NADH + H+ + 4-methyl-trans-hex-2-enoyl-ACP => NAD + 4-methyl-hexanoyl-ACP  (cytosol_1)
   Genes: Ga0182881_111456

156. 9 methyl 3 oxo decanoyl ACP NADP plus oxidoreductase c1, EC 1.1.1.0
   NADPH + H+ + 9-methyl-3-oxo-decanoyl-ACP <=> NADP + 9-methyl-3-hydroxy-decanoyl-ACP  (cytosol_1)
   Genes: Ga0182881_10259 or Ga0182881_106621 or Ga0182881_110134 or Ga0182881_114013

157. 9 methyl 3 hydroxy decanoyl ACP hydro lyase c1, EC 4.2.1.0
   9-methyl-3-hydroxy-decanoyl-ACP => H2O + 9-methyl-trans-dec-2-enoyl-ACP  (cytosol_1)
   Genes: unknown gene

158. 9 methyl trans dec 2 enoyl ACP NAD plus oxidoreductase A specific c1, EC 1.3.1.0
   NADH + H+ + 9-methyl-trans-dec-2-enoyl-ACP => NAD + 9-methyl-decanoyl-ACP  (cytosol_1)
   Genes: Ga0182881_111456

159. Phospholipase A2 (phosphatidate, n-C18:0) (periplasm), EC 3.1.1.4
   ocdca + 2 H+ + 1-octadecanoyl-sn-glycerol 3-phosphate => 1,2-dioctadecanoyl-sn-glycerol 3-phosphate + H2O  (cytosol_1)
   Genes: unknown gene

160. CDP diacylglycerol synthetase n C18 0 c1, EC 2.7.7.41
   CTP + 1,2-dioctadecanoyl-sn-glycerol 3-phosphate <=> PPi + H+ + CDP-1,2-dioctadecanoylglycerol  (cytosol_1)
   Genes: Ga0182881_110016

161. Phosphatidylserine syntase n C18 0 c1, EC 2.7.8.8
   L-Serine + CDP-1,2-dioctadecanoylglycerol => CMP + 2 H+ + phosphatidylserine dioctadecanoyl  (cytosol_1)
   Genes: Ga0182881_10896

162. Phosphatidylserine decarboxylase n C18 0 c1, EC 4.1.1.65
   2 H+ + phosphatidylserine dioctadecanoyl <=> CO2 + phosphatidylethanolamine dioctadecanoyl  (cytosol_1)
   Genes: Ga0182881_110017

163. isopentadecanoyl glycerol 3 phosphate O acyltransferase c1, EC 2.3.1.15
   Glycerol-3-phosphate + fa3coa => CoA + 1-isopentadecanoyl-sn-glycerol 3-phosphate  (cytosol_1)
   Genes: Ga0182881_106636 and Ga0182881_10087

164. isotetradecanoyl glycerol 3 phosphate O acyltransferase c1, EC 2.3.1.15
   Glycerol-3-phosphate + fa1coa => CoA + 1-isotetradecanoyl-sn-glycerol 3-phosphate  (cytosol_1)
   Genes: Ga0182881_106636 and Ga0182881_10087

165. myristoyl glycerol 3 phosphate O acyltransferase c1, EC 2.3.1.15
   Glycerol-3-phosphate + Myristoyl-CoA => CoA + 1-tetradecanoyl-sn-glycerol 3-phosphate  (cytosol_1)
   Genes: Ga0182881_106636 and Ga0182881_10087

166. glycerol 3 phosphate acyltransferase C18 1 c1, EC 2.3.1.15
   2 H+ + Glycerol-3-phosphate + Octadecenoyl-ACP => ACP + 1-octadec-11-enoyl-sn-glycerol 3-phosphate  (cytosol_1)
   Genes: Ga0182881_10087 and Ga0182881_106636

167. isohexadecanoyl glycerol 3 phosphate O acyltransferase c1, EC 2.3.1.15
   Glycerol-3-phosphate + fa6coa => CoA + 1-isohexadecanoyl-sn-glycerol 3-phosphate  (cytosol_1)
   Genes: Ga0182881_106636 and Ga0182881_10087

168. glycerol 3 phosphate acyltransferase C14 1 c1, EC 2.3.1.15
   2 H+ + Glycerol-3-phosphate + Tetradecenoyl-ACP => ACP + 1-tetradec-7-enoyl-sn-glycerol 3-phosphate  (cytosol_1)
   Genes: Ga0182881_10087 and Ga0182881_106636

169. glycerol 3 phosphate acyl coa acyltransferase 16 0 c1, EC 2.3.1.15
   H+ + Glycerol-3-phosphate + Palmitoyl-CoA => CoA + 1-hexadecanoyl-sn-glycerol 3-phosphate  (cytosol_1)
   Genes: Ga0182881_106636 and Ga0182881_10087

170. glycerol 3 phosphate acyltransferase C16 0 c1, EC 2.3.1.15
   2 H+ + Glycerol-3-phosphate + Palmitoyl-ACP => ACP + 1-hexadecanoyl-sn-glycerol 3-phosphate  (cytosol_1)
   Genes: Ga0182881_106636 and Ga0182881_10087

171. rxn02687, EC 1.1.1.379, 1.2.1.-
   NAD + (R)-Mandelate <=> NADH + H+ + Benzoylformate  (cytosol_1)
   Genes: Ga0182881_1107106

172. palmitoyl lipoteichoic acid synthesis n24 linked N acetylglucosamine substituted c1, EC 2.7.8.-
   24 UDP-N-acetylglucosamine + Palmitoyllipoteichoic acid (n=24), linked, unsubstituted <=> 24 UDP + Palmitoyllipoteichoic acid (n=24), linked, N-acetyl-D-glucosamine  (cytosol_1)
   Genes: Ga0182881_111146

173. methionyl aminopeptidase c1
   H2O + gly-pro-L => Glycine + L-Proline  (cytosol_1)
   Genes: Ga0182881_10812

174. S 2 methylbutanoyl CoA oxygen 2 3 oxidoreductase c1, EC 1.3.99.2
   O2 + 2 2-Methylbutyryl-CoA => 2 H2O + 2 Tiglyl-CoA  (cytosol_1)
   Genes: Ga0182881_110770 or (Ga0182881_111352 or Ga0182881_113324)

175. isotetradecanoyl phosphatidate cytidylyltransferase c1, EC 2.7.7.41
   CTP + 1,2-diisotetradecanoyl-sn-glycerol 3-phosphate <=> PPi + H+ + CDP-1,2-diisotetradecanoylglycerol  (cytosol_1)
   Genes: Ga0182881_110016